HepG2_ecModel_protConstrained (SysBioChalmers/EnzymeConstrained_humanModels): Transport, lysosomal
Organism: an organism or community that the file does not name
94 reactions and 14 genes.
The model file names no subsystems; reactions are grouped by the subsystem or pathway that their identifiers have in BiGG, VMH, KEGG or MetaCyc, so a group may be only a fragment of its pathway.

- chitobiose [extracellular] → chitobiose [lysosome]. HMR_3987, no gene assigned.
- ADP [lysosome] + ATP [cytosol] → ADP [cytosol] + ATP [lysosome]. HMR_4907, no gene assigned.
- Pi [lysosome] → Pi [cytosol]. HMR_5047, encoded by SLC25A19.
- arginine [lysosome] → arginine [cytosol]. HMR_5048, encoded by SLC36A1.
- asparagine [lysosome] → asparagine [cytosol]. HMR_5049, encoded by SLC36A1.
- aspartate [lysosome] → aspartate [cytosol]. HMR_5050, encoded by SLC36A1.
- cysteine [lysosome] → cysteine [cytosol]. HMR_5051, encoded by SLC36A1.
- glutamine [lysosome] → glutamine [cytosol]. HMR_5052, encoded by SLC36A1.
- glycine [lysosome] → glycine [cytosol]. HMR_5053, encoded by SLC36A1.
- histidine [lysosome] → histidine [cytosol]. HMR_5054, encoded by SLC36A1.
- leucine [lysosome] → leucine [cytosol]. HMR_5055, encoded by SLC36A1.
- lysine [lysosome] → lysine [cytosol]. HMR_5056, encoded by SLC36A1.
- methionine [lysosome] → methionine [cytosol]. HMR_5057, encoded by SLC36A1.
- phenylalanine [lysosome] → phenylalanine [cytosol]. HMR_5058, encoded by SLC36A1.
- proline [lysosome] → proline [cytosol]. HMR_5059, encoded by SLC36A1.
- serine [lysosome] → serine [cytosol]. HMR_5060, encoded by SLC36A1.
- tryptophan [lysosome] → tryptophan [cytosol]. HMR_5061, encoded by SLC36A1.
- tyrosine [lysosome] → tyrosine [cytosol]. HMR_5062, encoded by SLC36A1.
- valine [lysosome] → valine [cytosol]. HMR_5063, encoded by SLC36A1.
- alanine [lysosome] → alanine [cytosol]. HMR_5064, encoded by SLC36A1.
- isoleucine [lysosome] → isoleucine [cytosol]. HMR_5065, encoded by SLC36A1.
- threonine [lysosome] → threonine [cytosol]. HMR_5066, encoded by SLC36A1.
- glutamate [lysosome] → glutamate [cytosol]. HMR_5067, encoded by SLC36A1.
- albumin [extracellular] → albumin [lysosome]. HMR_5197, no gene assigned.
- STAR [cytosol] → STAR [lysosome]. HMR_5224, no gene assigned.
- GM2A [cytosol] → GM2A [lysosome]. HMR_5226, no gene assigned.
- apocytochrome-C [cytosol] → apocytochrome-C [lysosome]. HMR_5228, no gene assigned.
- heparan sulfate proteoglycan [extracellular] → heparan sulfate proteoglycan [lysosome]. HMR_7224, no gene assigned.
- keratan sulfate I [extracellular] → keratan sulfate I [lysosome]. HMR_7374, no gene assigned.
- mannose [lysosome] → mannose [cytosol]. HMR_7430, no gene assigned.
- keratan sulfate II (core 2-linked) [extracellular] → keratan sulfate II (core 2-linked) [lysosome]. HMR_7454, no gene assigned.
- keratan sulfate II (core 4-linked) [extracellular] → keratan sulfate II (core 4-linked) [lysosome]. HMR_7483, no gene assigned.
- chondroitin sulfate A (GalNAc4S-GlcA) proteoglycan [extracellular] → chondroitin sulfate A (GalNAc4S-GlcA) proteoglycan [lysosome]. HMR_7500, no gene assigned.
- chondroitin sulfate B - dermatan sulfate (IdoA2S-GalNAc4S) proteoglycan [extracellular] → chondroitin sulfate B - dermatan sulfate (IdoA2S-GalNAc4S) proteoglycan [lysosome]. HMR_7512, no gene assigned.
- chondroitin sulfate C (GalNAc6S-GlcA) proteoglycan [extracellular] → chondroitin sulfate C (GalNAc6S-GlcA) proteoglycan [lysosome]. HMR_7524, no gene assigned.
- chondroitin sulfate D (GlcNAc6S-GlcA2S) proteoglycan [extracellular] → chondroitin sulfate D (GlcNAc6S-GlcA2S) proteoglycan [lysosome]. HMR_7540, no gene assigned.
- chondroitin sulfate E (GalNAc4,6diS-GlcA) proteoglycan [extracellular] → chondroitin sulfate E (GalNAc4,6diS-GlcA) proteoglycan [lysosome]. HMR_7556, no gene assigned.
- hyaluronate [extracellular] → hyaluronate [lysosome]. HMR_7570, no gene assigned.
- PA6 [extracellular] → PA6 [lysosome]. HMR_7581, no gene assigned.
- n2m2nmasn [extracellular] → n2m2nmasn [lysosome]. HMR_7584, no gene assigned.
- AMP [cytosol] → AMP [lysosome]. HMR 7711, no gene assigned.
- CMP [cytosol] → CMP [lysosome]. HMR 7720, no gene assigned.
- CoA [cytosol] → CoA [lysosome]. HMR_7730, no gene assigned.
- H2O2 [cytosol] → H2O2 [lysosome]. HMR_7762, no gene assigned.
- ATP [cytosol] + 4 H+ [cytosol] + H2O [cytosol] → ADP [cytosol] + 4 H+ [lysosome] + Pi [cytosol]. HMR_7799, encoded by ATP6V0A1 or ATP6V1H or ATP6AP1 or TCIRG1 or ATP6V0B or ATP6V0D1 or ATP6V0A2 or ATP6V0C.
- 10-formyl-THF-glu(7) [cytosol] → 10-formyl-THF-glu(7) [lysosome]. HMR_7924, no gene assigned.
- heptaglutamyl-folate(DHF) [cytosol] → heptaglutamyl-folate(DHF) [lysosome]. HMR_8125, no gene assigned.
- heptaglutamyl-folate(THF) [cytosol] → heptaglutamyl-folate(THF) [lysosome]. HMR_8127, no gene assigned.
- UDP [cytosol] → UDP [lysosome]. HMR_8858, no gene assigned.
- AMP [lysosome] → AMP [cytosol]. (reversible), no gene assigned.
- CMP [lysosome] → CMP [cytosol]. (reversible), no gene assigned.
- CoA [lysosome] → CoA [cytosol]. (reversible), no gene assigned.
- H2O2 [lysosome] → H2O2 [cytosol]. (reversible), no gene assigned.
- UDP [lysosome] → UDP [cytosol]. (reversible), no gene assigned.
- D-galactosyl-N-acylsphingosine [cytosol] → D-galactosyl-N-acylsphingosine [lysosome]. HMR_0791, no gene assigned.
- D-galactosyl-N-acylsphingosine [lysosome] → D-galactosyl-N-acylsphingosine [cytosol]. (reversible), no gene assigned.
- GM1 [cytosol] → GM1 [lysosome]. HMR 0831, no gene assigned.
- GM1 [lysosome] → GM1 [cytosol]. (reversible), no gene assigned.
- PAPS [cytosol] → PAPS [lysosome]. HMR_0929, no gene assigned.
- PAPS [lysosome] → PAPS [cytosol]. (reversible), no gene assigned.
- cholesterol [cytosol] → cholesterol [lysosome]. HMR_1917, encoded by HDLBP or NPC1.
- cholesterol [lysosome] → cholesterol [cytosol]. (reversible), encoded by HDLBP or NPC1.
- H+ [cytosol] + N-acetylneuraminate [cytosol] → H+ [lysosome] + N-acetylneuraminate [lysosome]. HMR_7196, encoded by SLC17A5.
- H+ [lysosome] + N-acetylneuraminate [lysosome] → H+ [cytosol] + N-acetylneuraminate [cytosol]. (reversible), encoded by SLC17A5.
- adenosine [cytosol] → adenosine [lysosome]. HMR_7714, encoded by SLC29A3.
- adenosine [lysosome] → adenosine [cytosol]. (reversible), encoded by SLC29A3.
- UMP [cytosol] → UMP [lysosome]. HMR 7715, no gene assigned.
- UMP [lysosome] → UMP [cytosol]. (reversible), no gene assigned.
- uridine [cytosol] → uridine [lysosome]. HMR_7718, encoded by SLC29A3.
- uridine [lysosome] → uridine [cytosol]. (reversible), encoded by SLC29A3.
- cytidine [cytosol] → cytidine [lysosome]. HMR_7722, encoded by SLC29A3.
- cytidine [lysosome] → cytidine [cytosol]. (reversible), encoded by SLC29A3.
- dTMP [cytosol] → dTMP [lysosome]. HMR 7724, no gene assigned.
- dTMP [lysosome] → dTMP [cytosol]. (reversible), no gene assigned.
- thymidine [cytosol] → thymidine [lysosome]. HMR_7726, encoded by SLC29A3.
- thymidine [lysosome] → thymidine [cytosol]. (reversible), encoded by SLC29A3.
- GMP [cytosol] → GMP [lysosome]. HMR 7727, no gene assigned.
- GMP [lysosome] → GMP [cytosol]. (reversible), no gene assigned.
- guanosine [cytosol] → guanosine [lysosome]. HMR_7729, encoded by SLC29A3.
- guanosine [lysosome] → guanosine [cytosol]. (reversible), encoded by SLC29A3.
- alpha-GalNAc-globoside [cytosol] → alpha-GalNAc-globoside [lysosome]. HMR_8200, no gene assigned.
- alpha-GalNAc-globoside [lysosome] → alpha-GalNAc-globoside [cytosol]. (reversible), no gene assigned.
- sulfatide galactocerebroside [cytosol] → sulfatide galactocerebroside [lysosome]. HMR_8208, no gene assigned.
- sulfatide galactocerebroside [lysosome] → sulfatide galactocerebroside [cytosol]. (reversible), no gene assigned.
- digalactosylceramide [cytosol] → digalactosylceramide [lysosome]. HMR_8216, no gene assigned.
- digalactosylceramide [lysosome] → digalactosylceramide [cytosol]. (reversible), no gene assigned.
- maltotriose [cytosol] → maltotriose [lysosome]. HMR 8590, no gene assigned.
- maltotriose [lysosome] → maltotriose [cytosol]. (reversible), no gene assigned.
- methanol [cytosol] → methanol [lysosome]. HMR_8753, no gene assigned.
- methanol [lysosome] → methanol [cytosol]. (reversible), no gene assigned.
- glucuronate [cytosol] + H+ [cytosol] → glucuronate [lysosome] + H+ [lysosome]. HMR_8887, encoded by SLC17A5.
- glucuronate [lysosome] + H+ [lysosome] → glucuronate [cytosol] + H+ [cytosol]. (reversible), encoded by SLC17A5.
- H+ [cytosol] + L-iduronic acid [cytosol] → H+ [lysosome] + L-iduronic acid [lysosome]. HMR_8908, encoded by SLC17A5.
- H+ [lysosome] + L-iduronic acid [lysosome] → H+ [cytosol] + L-iduronic acid [cytosol]. (reversible), encoded by SLC17A5.